One subsystem of Lactobacillus reuteri 100-23 (Tjmoutinho/Lactobacillus), a genome-scale metabolic model of Limosilactobacillus reuteri subsp. rodentium: 103 reactions and 67 genes.
The model file names no subsystems; reactions are grouped by the subsystem or pathway that their identifiers have in BiGG, VMH, KEGG or MetaCyc, so a group may be only a fragment of its pathway.

1. Urea transport via facilitate diffusion
   Urea [extracellular] ⇌ Urea [cytosol]
   Genes: 349123_._13_._peg_._1527

2. hydrogenase (ubiquinone-8: 2 protons), EC 1.18.99.1
   2 H+ [cytosol] + H2 [cytosol] + Ubiquinone-8 [cytosol] → 2 H+ [extracellular] + Ubiquinol-8 [cytosol]
   Genes: 349123_._13_._peg_._573

3. L-methionine R-oxide transport via ABC system
   H2O [cytosol] + ATP [cytosol] + L-methionine R-oxide [extracellular] → ADP [cytosol] + Phosphate [cytosol] + H+ [cytosol] + L-methionine R-oxide [cytosol]
   Genes: (349123_._13_._peg_._1060 or 349123_._13_._peg_._1546 or 349123_._13_._peg_._2060) and 349123_._13_._peg_._2058

4. Lead (Pb+2) ABC transporter
   H2O [cytosol] + ATP [cytosol] + Pb [cytosol] → ADP [cytosol] + Phosphate [cytosol] + H+ [cytosol] + Pb [extracellular]
   Genes: 349123_._13_._peg_._1348 or 349123_._13_._peg_._2047 or 349123_._13_._peg_._503

5. glycine transport in/out via proton symport, EC 2.A.3.1.-
   Glycine [extracellular] + H+ [extracellular] ⇌ Glycine [cytosol] + H+ [cytosol]
   Genes: 349123_._13_._peg_._1169 or 349123_._13_._peg_._1976

6. oligopeptide-transporting ATPase, EC 3.6.3.23, 3.A.1.5.-
   H2O [cytosol] + ATP [cytosol] + L-alanylglycine [extracellular] → ADP [cytosol] + Phosphate [cytosol] + H+ [cytosol] + L-alanylglycine [cytosol]
   Genes: 349123_._13_._peg_._35 or 349123_._13_._peg_._33 or 349123_._13_._peg_._34 or 349123_._13_._peg_._31

7. Dipeptide transport via ABC system (ala-thr), EC 3.A.1.5.-
   H2O [cytosol] + ATP [cytosol] + ala-L-Thr-L [extracellular] → ADP [cytosol] + Phosphate [cytosol] + H+ [cytosol] + ala-L-Thr-L [cytosol]
   Genes: 349123_._13_._peg_._35 or 349123_._13_._peg_._33 or 349123_._13_._peg_._34 or 349123_._13_._peg_._31

8. Dipeptide transport via ABC system (ala-glu), EC 3.A.1.5.-
   H2O [cytosol] + ATP [cytosol] + ala-L-glu-L [extracellular] → ADP [cytosol] + Phosphate [cytosol] + H+ [cytosol] + ala-L-glu-L [cytosol]
   Genes: 349123_._13_._peg_._35 or 349123_._13_._peg_._33 or 349123_._13_._peg_._34 or 349123_._13_._peg_._31

9. salicin transport via PEP:Pyr PTS
   Phosphoenolpyruvate [cytosol] + Salicin [extracellular] ⇌ Pyruvate [cytosol] + Salicin-6P [cytosol]
   Genes: 349123_._13_._peg_._1255 or 349123_._13_._peg_._524

10. D-glucosamine transport via PEP:Pyr PTS
   Phosphoenolpyruvate [cytosol] + GLUM [extracellular] ⇌ Pyruvate [cytosol] + D-Glucosamine phosphate [cytosol]
   Genes: 349123_._13_._peg_._1255 or 349123_._13_._peg_._524

11. D-fructose transport via PEP:Pyr PTS
   Phosphoenolpyruvate [cytosol] + D-Fructose [extracellular] ⇌ Pyruvate [cytosol] + D-fructose-1-phosphate [cytosol]
   Genes: 349123_._13_._peg_._1255 or 349123_._13_._peg_._524

12. mannitol transport via PEP:Pyr PTS
   Phosphoenolpyruvate [cytosol] + D-Mannitol [extracellular] ⇌ Pyruvate [cytosol] + D-mannitol-1-phosphate [cytosol]
   Genes: 349123_._13_._peg_._1255 or 349123_._13_._peg_._524

13. maltose transport via PEP:Pyr PTS
   Phosphoenolpyruvate [cytosol] + Maltose [extracellular] ⇌ Pyruvate [cytosol] + maltose-6-phosphate [cytosol]
   Genes: 349123_._13_._peg_._1255 or 349123_._13_._peg_._524

14. sucrose transport via PEP:Pyr PTS
   Phosphoenolpyruvate [cytosol] + Sucrose [extracellular] ⇌ Pyruvate [cytosol] + 6-Phosphosucrose [cytosol]
   Genes: 349123_._13_._peg_._1255 or 349123_._13_._peg_._524

15. Galactitol transport via PEP:Pyr PTS
   Phosphoenolpyruvate [cytosol] + Dulcose [extracellular] ⇌ Pyruvate [cytosol] + Galactitol 1-phosphate [cytosol]
   Genes: (349123_._13_._peg_._1255 or 349123_._13_._peg_._524) and 349123_._13_._peg_._1639

16. N-Acetyl-D-glucosamine transport via PEP:Pyr PTS
   Phosphoenolpyruvate [cytosol] + N-Acetyl-D-glucosamine [extracellular] ⇌ Pyruvate [cytosol] + N-Acetyl-D-glucosamine 6-phosphate [cytosol]
   Genes: 349123_._13_._peg_._1255 or 349123_._13_._peg_._524

17. arbutin transport via PEP:Pyr PTS
   Phosphoenolpyruvate [cytosol] + Ursin [extracellular] ⇌ Pyruvate [cytosol] + Arbutin-6P [cytosol]
   Genes: 349123_._13_._peg_._1255 or 349123_._13_._peg_._524

18. D-sorbitol transport via PEP:Pyr PTS
   Phosphoenolpyruvate [cytosol] + Sorbitol [extracellular] ⇌ Pyruvate [cytosol] + Sorbitol 6-phosphate [cytosol]
   Genes: 349123_._13_._peg_._1255 or 349123_._13_._peg_._524

19. D-mannose transport via PEP:Pyr PTS
   Phosphoenolpyruvate [cytosol] + D-Mannose [extracellular] ⇌ Pyruvate [cytosol] + D-mannose-6-phosphate [cytosol]
   Genes: 349123_._13_._peg_._1255 or 349123_._13_._peg_._524

20. D-glucose transport via PEP:Pyr PTS
   D-Glucose [extracellular] + Phosphoenolpyruvate [cytosol] ⇌ Pyruvate [cytosol] + D-glucose-6-phosphate [cytosol]
   Genes: 349123_._13_._peg_._1255 or 349123_._13_._peg_._524

21. trehalose transport via PEP:Pyr PTS
   Phosphoenolpyruvate [cytosol] + TRHL [extracellular] ⇌ Pyruvate [cytosol] + Trehalose 6-phosphate [cytosol]
   Genes: 349123_._13_._peg_._1255 or 349123_._13_._peg_._524

22. cellobiose transport via PEP:Pyr PTS
   Phosphoenolpyruvate [cytosol] + CELB [extracellular] ⇌ Pyruvate [cytosol] + cellobiose 6-phoshate [cytosol]
   Genes: 349123_._13_._peg_._2131

23. Cadmium-translocating P-type ATPase, EC 3.6.3.3, 3.6.3.46, 3.A.3.-.-
   H2O [cytosol] + ATP [cytosol] + Cd2+ [cytosol] → ADP [cytosol] + Phosphate [cytosol] + H+ [cytosol] + Cd2+ [extracellular]
   Genes: 349123_._13_._peg_._1348 or 349123_._13_._peg_._2047 or 349123_._13_._peg_._503

24. H2Ot5
   H2O [cytosol] → H2O [extracellular]

25. Na+/glutamate symport
   L-Glutamate [extracellular] + Na+ [extracellular] ⇌ L-Glutamate [cytosol] + Na+ [cytosol]
   Genes: 349123_._13_._peg_._1683

26. 4-aminobutyrate/glutamate antiport
   L-Glutamate [extracellular] + GABA [cytosol] ⇌ L-Glutamate [cytosol] + GABA [extracellular]
   Genes: 349123_._13_._peg_._564 or 349123_._13_._peg_._566

27. glycerol-3-phosphate transport in via proton symport
   H+ [extracellular] + Glycerol-3-phosphate [extracellular] ⇌ H+ [cytosol] + Glycerol-3-phosphate [cytosol]
   Genes: 349123_._13_._peg_._443

28. L-arabinose transport via proton symport
   H+ [extracellular] + L-Arabinose [extracellular] ⇌ H+ [cytosol] + L-Arabinose [cytosol]
   Genes: 349123_._13_._peg_._545

29. oligopeptide-transporting ATPase, EC 3.6.3.23, 3.A.1.5.-
   H2O [cytosol] + ATP [cytosol] + Cys-Gly [extracellular] → ADP [cytosol] + Phosphate [cytosol] + H+ [cytosol] + Cys-Gly [cytosol]
   Genes: 349123_._13_._peg_._35 or 349123_._13_._peg_._33 or 349123_._13_._peg_._34 or 349123_._13_._peg_._31

30. D-gluconate transport via proton symport, reversible
   H+ [extracellular] + GLCN [extracellular] ⇌ H+ [cytosol] + GLCN [cytosol]
   Genes: 349123_._13_._peg_._221

31. Ammonia transport via diffusion
   NH3 [extracellular] ⇌ NH3 [cytosol]
   Genes: 349123_._13_._peg_._1334 or 349123_._13_._peg_._1528

32. arginine/ornithine antiporter
   L-Arginine [extracellular] + Ornithine [cytosol] ⇌ L-Arginine [cytosol] + Ornithine [extracellular]
   Genes: 349123_._13_._peg_._1305 or 349123_._13_._peg_._1483 or 349123_._13_._peg_._1747 or 349123_._13_._peg_._513 or 349123_._13_._peg_._514

33. iron (II) transport via ABC system
   H2O [cytosol] + ATP [cytosol] + Fe2+ [extracellular] → ADP [cytosol] + Phosphate [cytosol] + H+ [cytosol] + Fe2+ [cytosol]
   Genes: 349123_._13_._peg_._247

34. NMN permease
   Nicotinamide ribonucleotide [extracellular] ⇌ Nicotinamide ribonucleotide [cytosol]
   Genes: 349123_._13_._peg_._1565

35. oligopeptide-transporting ATPase, EC 3.6.3.23, 3.A.1.5.-
   H2O [cytosol] + ATP [cytosol] + Gly-Met [extracellular] → ADP [cytosol] + Phosphate [cytosol] + H+ [cytosol] + Gly-Met [cytosol]
   Genes: 349123_._13_._peg_._35 or 349123_._13_._peg_._33 or 349123_._13_._peg_._34 or 349123_._13_._peg_._31

36. phosphate-transporting ATPase, EC 3.6.3.27, 3.A.1.7.-, 7.3.2.1
   H2O [cytosol] + ATP [cytosol] + Phosphate [extracellular] ⇌ ADP [cytosol] + 2 Phosphate [cytosol] + H+ [cytosol]
   Genes: 349123_._13_._peg_._1510 and 349123_._13_._peg_._1511 and 349123_._13_._peg_._1512 and 349123_._13_._peg_._1513

37. nonpolar-amino-acid-transporting ATPase, EC 3.6.3.22
   H2O [cytosol] + ATP [cytosol] + L-Methionine [extracellular] → ADP [cytosol] + Phosphate [cytosol] + L-Methionine [cytosol] + H+ [cytosol]
   Genes: (349123_._13_._peg_._1060 or 349123_._13_._peg_._1546 or 349123_._13_._peg_._2060) and 349123_._13_._peg_._2058

38. cytochrome oxidase bo3 (ubiquinol-8: 2.5 protons)
   0.5 O2 [cytosol] + 2.5 H+ [cytosol] + Ubiquinol-8 [cytosol] → H2O [cytosol] + 2.5 H+ [extracellular] + Ubiquinone-8 [cytosol]
   Genes: 349123_._13_._peg_._573 and 349123_._13_._peg_._574

39. zinc transport via ABC system, EC 3.A.1.15.-, 7.2.2.s
   H2O [cytosol] + ATP [cytosol] + Zn2+ [extracellular] → ADP [cytosol] + Phosphate [cytosol] + Zn2+ [cytosol] + H+ [cytosol]
   Genes: 349123_._13_._peg_._2115

40. oligopeptide-transporting ATPase, EC 3.6.3.23, 3.A.1.5.-
   H2O [cytosol] + ATP [cytosol] + ala-L-asp-L [extracellular] → ADP [cytosol] + Phosphate [cytosol] + H+ [cytosol] + ala-L-asp-L [cytosol]
   Genes: 349123_._13_._peg_._35 or 349123_._13_._peg_._33 or 349123_._13_._peg_._34 or 349123_._13_._peg_._31

41. NADH dehydrogenase (demethylmenaquinone-8 & 2.8 protons), EC 1.6.5.3
   NADH [cytosol] + 3.8 H+ [cytosol] + 2-Demethylmenaquinone 8 [cytosol] ⇌ NAD [cytosol] + 2.8 H+ [extracellular] + 2-Demethylmenaquinol 8 [cytosol]
   Genes: 349123_._13_._peg_._320 or 349123_._13_._peg_._321

42. Gly-Phe ABC transporters, EC 3.A.1.5.-
   H2O [cytosol] + ATP [cytosol] + Gly-Phe [extracellular] → ADP [cytosol] + Phosphate [cytosol] + H+ [cytosol] + Gly-Phe [cytosol]
   Genes: 349123_._13_._peg_._35 or 349123_._13_._peg_._33 or 349123_._13_._peg_._34 or 349123_._13_._peg_._31

43. D-serine transport via proton symport, EC 2.A.3.1.-
   H+ [extracellular] + D-Serine [extracellular] ⇌ H+ [cytosol] + D-Serine [cytosol]
   Genes: 349123_._13_._peg_._1169 or 349123_._13_._peg_._1976

44. SERt2, EC 2.A.42.-.-
   L-Serine [extracellular] + H+ [extracellular] ⇌ L-Serine [cytosol] + H+ [cytosol]
   Genes: 349123_._13_._peg_._1169 or 349123_._13_._peg_._1976

45. D-xylose transport in via proton symport
   H+ [extracellular] + Xylose [extracellular] ⇌ H+ [cytosol] + Xylose [cytosol]
   Genes: 349123_._13_._peg_._545 or 349123_._13_._peg_._488 or 349123_._13_._peg_._486

46. D-methionine transport via ABC system, EC 7.4.2.j
   H2O [cytosol] + ATP [cytosol] + D-Methionine [extracellular] → ADP [cytosol] + Phosphate [cytosol] + H+ [cytosol] + D-Methionine [cytosol]
   Genes: (349123_._13_._peg_._1060 or 349123_._13_._peg_._1546 or 349123_._13_._peg_._2060) and 349123_._13_._peg_._2058

47. Gly-Cys ABC transporters, EC 3.A.1.5.-
   H2O [cytosol] + ATP [cytosol] + Gly-Cys [extracellular] → ADP [cytosol] + Phosphate [cytosol] + H+ [cytosol] + Gly-Cys [cytosol]
   Genes: 349123_._13_._peg_._35 or 349123_._13_._peg_._33 or 349123_._13_._peg_._34 or 349123_._13_._peg_._31

48. Xanthine ion-coupled transport, EC 2.A.40.-.-
   H+ [extracellular] + XAN [extracellular] ⇌ H+ [cytosol] + XAN [cytosol]
   Genes: 349123_._13_._peg_._1745

49. NADH dehydrogenase (ubiquinone-8 & 3.5 protons), EC 1.6.5.3
   NADH [cytosol] + 4.5 H+ [cytosol] + Ubiquinone-8 [cytosol] ⇌ NAD [cytosol] + 3.5 H+ [extracellular] + Ubiquinol-8 [cytosol]
   Genes: 349123_._13_._peg_._320 or 349123_._13_._peg_._321

50. oligopeptide-transporting ATPase, EC 3.6.3.23, 3.A.1.5.-
   H2O [cytosol] + ATP [cytosol] + Gly-Gln [extracellular] → ADP [cytosol] + Phosphate [cytosol] + H+ [cytosol] + Gly-Gln [cytosol]
   Genes: 349123_._13_._peg_._35 or 349123_._13_._peg_._33 or 349123_._13_._peg_._34 or 349123_._13_._peg_._31

51. riboflavin transport in via proton symport
   H+ [extracellular] + Riboflavin [extracellular] ⇌ H+ [cytosol] + Riboflavin [cytosol]
   Genes: 349123_._13_._peg_._182

52. D-alanine transport via proton symport, EC 2.A.3.1.-
   H+ [extracellular] + D-Alanine [extracellular] ⇌ H+ [cytosol] + D-Alanine [cytosol]
   Genes: (349123_._13_._peg_._1169 or 349123_._13_._peg_._1976) or (349123_._13_._peg_._1169 or 349123_._13_._peg_._1976)

53. D-galactose transport in via proton symport
   H+ [extracellular] + Galactose [extracellular] ⇌ H+ [cytosol] + Galactose [cytosol]
   Genes: 349123_._13_._peg_._545 or 349123_._13_._peg_._468

54. Na+/malate symporter
   L-Malate [extracellular] + Na+ [extracellular] ⇌ L-Malate [cytosol] + Na+ [cytosol]
   Genes: 349123_._13_._peg_._1462

55. Maltose permease MAL31, EC 2.A.56.-.-
   H+ [extracellular] + L-Malate [extracellular] ⇌ H+ [cytosol] + L-Malate [cytosol]
   Genes: 349123_._13_._peg_._1462

56. L-lysine reversible transport via proton symport
   L-Lysine [extracellular] + H+ [extracellular] ⇌ L-Lysine [cytosol] + H+ [cytosol]
   Genes: 349123_._13_._peg_._1433

57. Gly-Try ABC transporters, EC 3.A.1.5.-
   H2O [cytosol] + ATP [cytosol] + Gly-Tyr [extracellular] → ADP [cytosol] + Phosphate [cytosol] + H+ [cytosol] + Gly-Tyr [cytosol]
   Genes: 349123_._13_._peg_._35 or 349123_._13_._peg_._33 or 349123_._13_._peg_._34 or 349123_._13_._peg_._31

58. ATP phosphohydrolase (ferric-ion-transporting), EC 3.6.3.30, 7.2.2.e
   H2O [cytosol] + ATP [cytosol] + fe3 [extracellular] → ADP [cytosol] + Phosphate [cytosol] + H+ [cytosol] + fe3 [cytosol]

59. Proton sodium antiport
   H+ [cytosol] + Na+ [extracellular] ⇌ H+ [extracellular] + Na+ [cytosol]
   Genes: 349123_._13_._peg_._2096 or 349123_._13_._peg_._1633 or (349123_._13_._peg_._1633 and 349123_._13_._peg_._2031)

60. manganese transport in via proton symport, EC 2.A.55.-.-
   Mn2+ [extracellular] + H+ [extracellular] → Mn2+ [cytosol] + H+ [cytosol]
   Genes: 349123_._13_._peg_._1494 or 349123_._13_._peg_._1775

61. cobalt transport in/out via permease (no H+)
   Co2+ [cytosol] ⇌ Co2+ [extracellular]
   Genes: 349123_._13_._peg_._1743

62. Nitrate reductase (Ubiquinol-8), EC 1.7.99.4
   2 H+ [cytosol] + Nitrate [cytosol] + Ubiquinol-8 [cytosol] → H2O [cytosol] + 2 H+ [extracellular] + Nitrite [cytosol] + Ubiquinone-8 [cytosol]
   Genes: 349123_._13_._peg_._825 and 349123_._13_._peg_._826 and 349123_._13_._peg_._827 and 349123_._13_._peg_._828

63. Nitrate reductase (Menaquinol-8)
   2 H+ [cytosol] + Nitrate [cytosol] + Menaquinol 8 [cytosol] ⇌ H2O [cytosol] + 2 H+ [extracellular] + Nitrite [cytosol] + Menaquinone 8 [cytosol]
   Genes: 349123_._13_._peg_._825 and 349123_._13_._peg_._826 and 349123_._13_._peg_._827 and 349123_._13_._peg_._828

64. NADH dehydrogenase (menaquinone-8 & 2 protons), EC 1.6.5.3
   NADH [cytosol] + 3 H+ [cytosol] + Menaquinone 8 [cytosol] → NAD [cytosol] + 2 H+ [extracellular] + Menaquinol 8 [cytosol]
   Genes: 349123_._13_._peg_._320 or 349123_._13_._peg_._321

65. cytochrome oxidase bd (menaquinol-8: 2 protons)
   0.5 O2 [cytosol] + 2 H+ [cytosol] + Menaquinol 8 [cytosol] → H2O [cytosol] + 2 H+ [extracellular] + Menaquinone 8 [cytosol]
   Genes: 349123_._13_._peg_._573 or 349123_._13_._peg_._574

66. L-methionine S-oxide transport via ABC system
   H2O [cytosol] + ATP [cytosol] + L-Methionine S-oxide [extracellular] → ADP [cytosol] + Phosphate [cytosol] + H+ [cytosol] + L-Methionine S-oxide [cytosol]
   Genes: (349123_._13_._peg_._1060 or 349123_._13_._peg_._1546 or 349123_._13_._peg_._2060) and 349123_._13_._peg_._2058

67. chlorideion transport out via diffusion
   Cl- [cytosol] ⇌ Cl- [extracellular]
   Genes: 349123_._13_._peg_._797

68. Transport of a-ketoglutarate, extracellular, EC 2.A.1.6.-
   2-Oxoglutarate [extracellular] + H+ [extracellular] ⇌ 2-Oxoglutarate [cytosol] + H+ [cytosol]
   Genes: 349123_._13_._peg_._1462

69. Mercury (Hg+2) ABC transporter
   H2O [cytosol] + ATP [cytosol] + Hg2+ [cytosol] → ADP [cytosol] + Phosphate [cytosol] + H+ [cytosol] + Hg2+ [extracellular]
   Genes: 349123_._13_._peg_._1348 or 349123_._13_._peg_._2047 or 349123_._13_._peg_._503

70. oligopeptide-transporting ATPase, EC 3.6.3.23, 3.A.1.5.-
   H2O [cytosol] + ATP [cytosol] + Ala-Leu [extracellular] → ADP [cytosol] + Phosphate [cytosol] + H+ [cytosol] + Ala-Leu [cytosol]
   Genes: 349123_._13_._peg_._35 or 349123_._13_._peg_._33 or 349123_._13_._peg_._34 or 349123_._13_._peg_._31

71. oligopeptide-transporting ATPase, EC 3.6.3.23
   H2O [cytosol] + ATP [cytosol] + gly-asp-L [extracellular] → ADP [cytosol] + Phosphate [cytosol] + H+ [cytosol] + gly-asp-L [cytosol]
   Genes: 349123_._13_._peg_._35 or 349123_._13_._peg_._33 or 349123_._13_._peg_._34 or 349123_._13_._peg_._31

72. Hypoxanthine ion-coupled transport
   H+ [extracellular] + HYXN [extracellular] ⇌ H+ [cytosol] + HYXN [cytosol]
   Genes: 349123_._13_._peg_._562

73. Dipeptide transport via ABC system (gly-pro-L), EC 3.A.1.5.-
   H2O [cytosol] + ATP [cytosol] + gly-pro-L [extracellular] → ADP [cytosol] + Phosphate [cytosol] + H+ [cytosol] + gly-pro-L [cytosol]
   Genes: 349123_._13_._peg_._35 or 349123_._13_._peg_._33 or 349123_._13_._peg_._34 or 349123_._13_._peg_._31

74. Gly-Leu ABC transporters, EC 3.A.1.5.-
   H2O [cytosol] + ATP [cytosol] + Gly-Leu [extracellular] → ADP [cytosol] + Phosphate [cytosol] + H+ [cytosol] + Gly-Leu [cytosol]
   Genes: 349123_._13_._peg_._35 or 349123_._13_._peg_._33 or 349123_._13_._peg_._34 or 349123_._13_._peg_._31

75. Biotin ABC transporter
   H2O [cytosol] + ATP [cytosol] + BIOT [extracellular] → ADP [cytosol] + Phosphate [cytosol] + H+ [cytosol] + BIOT [cytosol]
   Genes: 349123_._13_._peg_._52

76. O2 transport via diffusion
   O2 [extracellular] ⇌ O2 [cytosol]

77. Dipeptide transport via ABC system (gly-glu)
   H2O [cytosol] + ATP [cytosol] + gly-glu-L [extracellular] → ADP [cytosol] + Phosphate [cytosol] + H+ [cytosol] + gly-glu-L [cytosol]
   Genes: 349123_._13_._peg_._35 or 349123_._13_._peg_._33 or 349123_._13_._peg_._34 or 349123_._13_._peg_._31

78. oligopeptide-transporting ATPase, EC 3.6.3.23, 3.A.1.5.-
   H2O [cytosol] + ATP [cytosol] + Ala-Gln [extracellular] → ADP [cytosol] + Phosphate [cytosol] + H+ [cytosol] + Ala-Gln [cytosol]
   Genes: 349123_._13_._peg_._35 or 349123_._13_._peg_._33 or 349123_._13_._peg_._34 or 349123_._13_._peg_._31

79. Uracil permease, EC 2.A.40.-.-
   H+ [extracellular] + Uracil [extracellular] ⇌ H+ [cytosol] + Uracil [cytosol]
   Genes: 349123_._13_._peg_._527

80. ATP phosphohydrolase (polar-amino-acid-importing), EC 3.6.3.21, 7.4.2.1
   H2O [cytosol] + ATP [cytosol] + L-Glutamine [extracellular] → ADP [cytosol] + Phosphate [cytosol] + L-Glutamine [cytosol] + H+ [cytosol]
   Genes: 349123_._13_._peg_._1444

81. Dipeptide transport via ABC system (met-ala), EC 3.A.1.5.-
   H2O [cytosol] + ATP [cytosol] + met-L-ala-L [extracellular] → ADP [cytosol] + Phosphate [cytosol] + H+ [cytosol] + met-L-ala-L [cytosol]
   Genes: 349123_._13_._peg_._35 or 349123_._13_._peg_._33 or 349123_._13_._peg_._34 or 349123_._13_._peg_._31

82. Dipeptide transport via ABC system (gly-asn), EC 3.A.1.5.-
   H2O [cytosol] + ATP [cytosol] + gly-asn-L [extracellular] → ADP [cytosol] + Phosphate [cytosol] + H+ [cytosol] + gly-asn-L [cytosol]
   Genes: 349123_._13_._peg_._35 or 349123_._13_._peg_._33 or 349123_._13_._peg_._34 or 349123_._13_._peg_._31

83. Potassium uptake, EC 1.A.1.-.-
   K+ [extracellular] ⇌ K+ [cytosol]
   Genes: 349123_._13_._peg_._617

84. oligopeptide-transporting ATPase, EC 3.6.3.23, 3.A.1.5.-
   H2O [cytosol] + ATP [cytosol] + Ala-His [extracellular] → ADP [cytosol] + Phosphate [cytosol] + H+ [cytosol] + Ala-His [cytosol]
   Genes: 349123_._13_._peg_._35 or 349123_._13_._peg_._33 or 349123_._13_._peg_._34 or 349123_._13_._peg_._31

85. thiamine transport via ABC system, EC 7.6.2.p
   H2O [cytosol] + ATP [cytosol] + Thiamin [extracellular] → ADP [cytosol] + Phosphate [cytosol] + H+ [cytosol] + Thiamin [cytosol]
   Genes: 349123_._13_._peg_._1630 and 349123_._13_._peg_._1631

86. CO2 transporter via diffusion
   CO2 [extracellular] ⇌ CO2 [cytosol]

87. sulfate transport in via proton symport, EC 2.A.53.-.-
   Sulfate [extracellular] + H+ [extracellular] → Sulfate [cytosol] + H+ [cytosol]

88. Octadecanoate transport via proton symport
   H+ [extracellular] + ocdca [extracellular] → H+ [cytosol] + ocdca [cytosol]

89. 4-Hydroxybenzoate transport via proton symport
   H+ [extracellular] + 4-Hydroxybenzoate [extracellular] → H+ [cytosol] + 4-Hydroxybenzoate [cytosol]

90. Heme transport via ABC system
   H2O [cytosol] + ATP [cytosol] + Heme [extracellular] → ADP [cytosol] + Phosphate [cytosol] + Heme [cytosol] + H+ [cytosol]

91. Branched chain amino acid:H+ symporter (Isoleucine)
   H+ [extracellular] + L-Isoleucine [extracellular] → H+ [cytosol] + L-Isoleucine [cytosol]

92. folate transport via proton simport
   H+ [extracellular] + Folate [extracellular] → H+ [cytosol] + Folate [cytosol]

93. Guanosine ion-coupled transport
   H+ [extracellular] + Guanosine [extracellular] → H+ [cytosol] + Guanosine [cytosol]

94. calcium transport in/out via proton antiporter, EC 2.A.19.-.-
   Ca2+ [extracellular] + H+ [cytosol] → Ca2+ [cytosol] + H+ [extracellular]

95. L-valine transport in via proton symport
   H+ [extracellular] + L-Valine [extracellular] → H+ [cytosol] + L-Valine [cytosol]

96. Menaquinone transport
   Menaquinone 7 [extracellular] → Menaquinone 7 [cytosol]

97. CoA transporter
   CoA [extracellular] → CoA [cytosol]

98. L-tryptophan transport in via proton symport, EC 2.A.3.1.-
   L-Tryptophan [extracellular] + H+ [extracellular] → L-Tryptophan [cytosol] + H+ [cytosol]

99. spermidine transport via ABC system, EC 3.6.3.31
   H2O [cytosol] + ATP [cytosol] + Spermidine [extracellular] → ADP [cytosol] + Phosphate [cytosol] + H+ [cytosol] + Spermidine [cytosol]

100. Copper transport via ABC system
   H2O [cytosol] + ATP [cytosol] + Cu2+ [extracellular] → ADP [cytosol] + Phosphate [cytosol] + Cu2+ [cytosol] + H+ [cytosol]
   Genes: 349123_._13_._peg_._1348 or 349123_._13_._peg_._2047 or 349123_._13_._peg_._503

101. Copper-transporting ATPase, EC 3.6.3.-, 3.6.3.4, 3.A.3.-.-
   H2O [cytosol] + ATP [cytosol] + Cu2+ [cytosol] → ADP [cytosol] + Phosphate [cytosol] + Cu2+ [extracellular] + H+ [cytosol]
   Genes: 349123_._13_._peg_._1348 or 349123_._13_._peg_._2047 or 349123_._13_._peg_._503

102. Mg2+-importing ATPase, EC 3.6.3.2, 7.2.2.m
   H2O [cytosol] + ATP [cytosol] + Mg [extracellular] → ADP [cytosol] + Phosphate [cytosol] + H+ [cytosol] + Mg [cytosol]

103. magnesium transport in/out via permease (no H+), EC 1.A.35.-.-
   Mg [cytosol] ⇌ Mg [extracellular]
   Genes: 349123_._13_._peg_._1743

Genes: 349123_._13_._peg_._1527, 349123_._13_._peg_._573, 349123_._13_._peg_._1060, 349123_._13_._peg_._1546, 349123_._13_._peg_._2060, 349123_._13_._peg_._2058, 349123_._13_._peg_._1348, 349123_._13_._peg_._2047, 349123_._13_._peg_._503, 349123_._13_._peg_._1169, 349123_._13_._peg_._1976, 349123_._13_._peg_._35, 349123_._13_._peg_._33, 349123_._13_._peg_._34, 349123_._13_._peg_._31, 349123_._13_._peg_._1255, 349123_._13_._peg_._524, 349123_._13_._peg_._1683, 349123_._13_._peg_._443, 349123_._13_._peg_._545, 349123_._13_._peg_._221, 349123_._13_._peg_._1334, 349123_._13_._peg_._1528, 349123_._13_._peg_._1305, 349123_._13_._peg_._1483, 349123_._13_._peg_._1747, 349123_._13_._peg_._513, 349123_._13_._peg_._514, 349123_._13_._peg_._247, 349123_._13_._peg_._1565, 349123_._13_._peg_._1510, 349123_._13_._peg_._1511, 349123_._13_._peg_._1512, 349123_._13_._peg_._1513, 349123_._13_._peg_._574, 349123_._13_._peg_._2115, 349123_._13_._peg_._320, 349123_._13_._peg_._321, 349123_._13_._peg_._1639, 349123_._13_._peg_._564, 349123_._13_._peg_._566, 349123_._13_._peg_._488, 349123_._13_._peg_._486, 349123_._13_._peg_._1745, 349123_._13_._peg_._182, 349123_._13_._peg_._468, 349123_._13_._peg_._1462, 349123_._13_._peg_._1433, 349123_._13_._peg_._2096, 349123_._13_._peg_._1633, 349123_._13_._peg_._2031, 349123_._13_._peg_._825, 349123_._13_._peg_._826, 349123_._13_._peg_._827, 349123_._13_._peg_._828, 349123_._13_._peg_._1494, 349123_._13_._peg_._1775, 349123_._13_._peg_._1743, 349123_._13_._peg_._797, 349123_._13_._peg_._562, 349123_._13_._peg_._52, 349123_._13_._peg_._527, 349123_._13_._peg_._1444, 349123_._13_._peg_._617, 349123_._13_._peg_._1630, 349123_._13_._peg_._1631, 349123_._13_._peg_._2131

Subsystem: Transport